Lysine biosynthesis in Lactobacillus acetotolerans
Subsystem of 1600.0 (lanl/friendlyNets), a genome-scale metabolic model of Lactobacillus acetotolerans. It holds 3 reactions and 1 gene.
The model file names no subsystems; reactions are grouped by the subsystem or pathway that their identifiers have in BiGG, VMH, KEGG or MetaCyc, so a group may be only a fragment of its pathway.

1. rxn03012, EC 3.5.99.-
   L-2-Amino-6-oxopimelate -> tetrahydrodipicolinate + H2O + H+  (cytosol)

2. UDP-N-acetylmuramoyl-L-alanyl-D-glutamate:(L)-meso-2,6-diaminoheptanedioate gamma-ligase (ADP-forming), EC 6.3.2.13
   meso-2,6-Diaminopimelate + ATP + UDP-N-acetylmuramoyl-L-alanyl-D-glutamate -> ADP + Phosphate + H+ + UDP-N-acetylmuramoyl-L-alanyl-D-gamma-glutamyl-meso-2-6-diaminopimelate  (cytosol)

3. UDP-N-acetylmuramoyl-L-alanyl-D-glutamyl-meso-2,6-diaminoheptanedioate:D-alanyl-D-alanine ligase(ADP-forming), EC 6.3.2.10, 6.3.2.15
   UDP-N-acetylmuramoyl-L-alanyl-D-gamma-glutamyl-meso-2-6-diaminopimelate + ATP + Ala-Ala -> ADP + Phosphate + H+ + UDP-N-acetylmuramoyl-L-alanyl-D-glutamyl-6-carboxy-L-lysyl-D-alanyl- D-alanine  (cytosol)
   Genes: QJD72573.1